4 hydroxyphenylacetate catabolism in an organism or community that the file does not name
Subsystem of SRR9205931.asm1 (Gibbons-Lab/2021_microbiome_course_data), a genome-scale metabolic model of an organism or community that the file does not name. It holds 5 reactions and 1 gene.
The model file names no subsystems; reactions are grouped by the subsystem or pathway that their identifiers have in BiGG, VMH, KEGG or MetaCyc, so a group may be only a fragment of its pathway.

1. 4 hydroxyphenylacetate 3 monooxygenase FADH2, EC 1.14.14.9
   4-Hydroxyphenylacetate + FADH2 + O2 => 3-4-Dihydroxyphenylacetate + FAD + H2O  (cytosol)
   MetaNetX MNXR95018

2. 3 4 dihydroxyphenylacetate 2 3 dioxygenase, EC 1.13.11.15
   3-4-Dihydroxyphenylacetate + O2 => 2-Hydroxy-5-carboxymethylmuconate-Semialdehyde + H+  (cytosol)
   Rhea 15633, 15634; KEGG R03303; MetaNetX MNXR94835

3. 4 carboxy 2 hydroxymuconate 6 semialdehyde dehydrogenase, EC 1.1.1.312, 1.2.1.60
   2-Hydroxy-5-carboxymethylmuconate-Semialdehyde + H2O + NAD+ => 5-Carboxymethyl-2-hydroxymuconate + 2 H+ + NADH  (cytosol)
   Rhea 15681, 15682; KEGG R04418; MetaNetX MNXR94997

4. 5 carboxymethyl 2 hydroxymuconate delta isomerase, EC 5.3.3.10
   5-Carboxymethyl-2-hydroxymuconate => 5-Carboxy-2-oxohept-3-enedioate  (cytosol)
   KEGG R04379; MetaNetX MNXR142618

5. 5 carboxy 2 oxohept 3 enedioate decarboxylation
   5-Carboxy-2-oxohept-3-enedioate + H+ => 2-Hydroxyhepta-2-4-dienedioate + CO2  (cytosol)
   Genes: k141_64_80
   MetaNetX MNXR142617